One subsystem of 2702.425 (emmamglass/bacterialvaginosis_interactions), a genome-scale metabolic model of Gardnerella vaginalis: 14 reactions and 13 genes.
The model file names no subsystems; reactions are grouped by the subsystem or pathway that their identifiers have in BiGG, VMH, KEGG or MetaCyc, so a group may be only a fragment of its pathway.
The model names genes by KEGG entries, such as daa:AKL17_1428. These are probably homologs, not this organism's own genes.

reaction | equation | compartment | EC | gene rule | PMID
ANPRT | Anthranilate + PRPP → N-5-phosphoribosyl-anthranilate + PPi + H+ | cytosol | 2.4.2.18 | daa:AKL17_1428 | -
N-(5-Phospho-beta-D-ribosyl)anthranilate ketol-isomerase | N-5-phosphoribosyl-anthranilate ⇌ 1-(2-carboxyphenylamino)-1-deoxyribulose 5-phosphate | cytosol | 5.3.1.24 | - | -
1-(2-Carboxyphenylamino)-1-Deoxy-D-Ribulose-5-Phosphate Carboxy-Lyase(Cyclizing) | 1-(2-carboxyphenylamino)-1-deoxyribulose 5-phosphate + H+ → Indoleglycerol phosphate + H2O + CO2 | cytosol | 4.1.1.48 | - | -
Shikimate 5-Dehydrogenase | Shikimate + NADP ⇌ 3-Dehydroshikimate + NADPH + H+ | cytosol | 1.1.1.25, 1.1.1.282 | ptp:RCA23_c30470 or gvh:HMPREF9231_0799 | -
3-DEHYDROQUINATE-DEHYDRATASE-RXN | 5-Dehydroquinate ⇌ H2O + 3-Dehydroshikimate | cytosol | 4.2.1.10 | gvh:HMPREF9231_0451 | -
ATP:shikimate 3-phosphotransferase | ATP + Shikimate ⇌ ADP + H+ + 3-phosphoshikimate | cytosol | 2.7.1.71 | gvg:HMPREF0421_21086 | -
3-Phosphoshikimate 1-Carboxyvinyltransferase | 3-phosphoshikimate + Phosphoenolpyruvate → Phosphate + 5-O--1-Carboxyvinyl-3-phosphoshikimate | cytosol | 2.5.1.19 | gvg:HMPREF0421_20573 | -
Chorismate Synthase | 5-O--1-Carboxyvinyl-3-phosphoshikimate → Phosphate + Chorismate | cytosol | 4.2.3.5 | gvg:HMPREF0421_21087 | -
Chorismate Mutase | Chorismate → Prephenate | cytosol | 5.4.99.5 | gvh:HMPREF9231_0415 or gvh:HMPREF9231_1339 | -
Prephenate Dehydrogenase | Prephenate + NAD → CO2 + NADH + p-hydroxyphenylpyruvate | cytosol | 1.3.1.12 | gvh:HMPREF9231_0416 | -
Prephenate Dehydratase | H+ + Prephenate → H2O + CO2 + Phenylpyruvate | cytosol | 4.2.1.51, 4.2.1.91 | vbr:A6E01_16510 or bbay:A4V04_08065 or gvh:HMPREF9231_0415 | -
L-Arogenate hydro-lyase (decarboxylating) | Pretyrosine + H+ → H2O + CO2 + L-Phenylalanine | cytosol | 4.2.1.51, 4.2.1.91 | vbr:A6E01_16510 or bbay:A4V04_08065 or gvh:HMPREF9231_0415 | -
Dahpsyn-Rxn.N | H2O + Phosphoenolpyruvate + D-Erythrose4-phosphate → Phosphate + DAHP | cytosol | 2.5.1.54, 4.1.2.15 | gvg:HMPREF0421_20347 | -
3-Dehydroquinate-Synthase-Rxn.D | DAHP → Phosphate + 5-Dehydroquinate | cytosol | 4.2.3.4 | gvg:HMPREF0421_21086 | -

Subsystem: Phenylalanine, tyrosine and tryptophan biosynthesis